A KEGG organism pathway
Organism: Saccharothrix sp. 6-C (Prokaryotes > Bacteria > Actinomycetota > Saccharothrix)
Genes are placed on KEGG's reference pathway by orthology. The organism may not use every step.
Only part of this genome's gene assignments is listed here. (part 2 of 4)

Reaction sequence 20 (genes listed for only part of it):
5. Adenosyl cobinamide phosphate <=> Adenosine-GDP-cobinamide. Adenosyl cobinamide phosphate + GTP <=> Adenosine-GDP-cobinamide + Diphosphate (R05222, EC 2.7.7.62). Catalysed by adenosylcobinamide kinase / adenosylcobinamide-phosphate guanylyltransferase: cobU.
6. New starting compound: Dimethylbenzimidazole <=> N1-(5-Phospho-alpha-D-ribosyl)-5,6-dimethylbenzimidazole. Nicotinate D-ribonucleotide + Dimethylbenzimidazole <=> Nicotinate + N1-(5-Phospho-alpha-D-ribosyl)-5,6-dimethylbenzimidazole + H+ (R04148, EC 2.4.2.21). Catalysed by nicotinate-nucleotide--dimethylbenzimidazole phosphoribosyltransferase: cobT (IOD16_04820).
7. N1-(5-Phospho-alpha-D-ribosyl)-5,6-dimethylbenzimidazole <=> alpha-Ribazole. Reaction R04594.
8. Adenosine-GDP-cobinamide + alpha-Ribazole <=> Cobamide coenzyme. Reaction R05223.

Reaction sequence 21 (genes listed for only part of it):
1. L-Glutamyl-tRNA(Glu) <=> (S)-4-Amino-5-oxopentanoate. Reaction R04109.
2. (S)-4-Amino-5-oxopentanoate <=> 5-Aminolevulinate. 5-Aminolevulinate <=> (S)-4-Amino-5-oxopentanoate (R02272, EC 5.4.3.8). Catalysed by glutamate-1-semialdehyde 2,1-aminomutase: hemL (IOD16_34395).
3. 5-Aminolevulinate <=> Porphobilinogen. 2 5-Aminolevulinate <=> Porphobilinogen + 2 H2O (R00036, EC 4.2.1.24). Catalysed by porphobilinogen synthase: hemB (IOD16_34440).
4. Porphobilinogen <=> Hydroxymethylbilane. 4 Porphobilinogen + H2O <=> Hydroxymethylbilane + 4 Ammonia (R00084, EC 2.5.1.61). Catalysed by hydroxymethylbilane synthase: hemC (IOD16_34450).
5. Hydroxymethylbilane <=> Uroporphyrinogen III. Reaction R03165.
6. Uroporphyrinogen III <=> Precorrin 2. 2 S-Adenosyl-L-methionine + Uroporphyrinogen III <=> 2 S-Adenosyl-L-homocysteine + Precorrin 2 (R03194, EC 2.1.1.107). Catalysed by uroporphyrin-III C-methyltransferase / precorrin-2 dehydrogenase / sirohydrochlorin ferrochelatase: cobA (IOD16_29105).
7. Precorrin 2 <=> Sirohydrochlorin. Precorrin 2 + NAD+ <=> Sirohydrochlorin + NADH + H+ (R03947, EC 1.3.1.76). Catalysed by uroporphyrin-III C-methyltransferase / precorrin-2 dehydrogenase / sirohydrochlorin ferrochelatase: cobA.
8. Sirohydrochlorin <=> Siroheme. Siroheme + 2 H+ <=> Fe2+ + Sirohydrochlorin (R02864, EC 4.99.1.4). Catalysed by uroporphyrin-III C-methyltransferase / precorrin-2 dehydrogenase / sirohydrochlorin ferrochelatase: cobA.

Reaction sequence 22 (genes listed for only part of it):
1. AMP <=> IMP. Reaction R00181.
2. IMP <=> Inosine. IMP + H2O <=> Inosine + Orthophosphate (R01126, EC 3.1.3.5). Catalysed by 5'-nucleotidase: IOD16_39195.
3. From the substrate of step 1: AMP <=> Adenosine. AMP + H2O <=> Adenosine + Orthophosphate (R00183, EC 3.1.3.5). Catalysed by 5'-nucleotidase: IOD16_39195.
4. Adenosine <=> Inosine. Adenosine + H2O <=> Inosine + Ammonia (R01560, EC 3.5.4.4). Catalysed by adenosine deaminase: IOD16_32770; purine-nucleoside/S-methyl-5'-thioadenosine phosphorylase / adenosine deaminase: pgeF (IOD16_28560).
5. Inosine <=> Hypoxanthine. Inosine + Orthophosphate <=> Hypoxanthine + alpha-D-Ribose 1-phosphate (R01863, EC 2.4.2.1). Catalysed by purine-nucleoside/S-methyl-5'-thioadenosine phosphorylase / adenosine deaminase: pgeF.
6. Hypoxanthine <=> Xanthine. Hypoxanthine + NAD+ + H2O <=> Xanthine + NADH + H+ (R01768, EC 1.17.1.4). Catalysed by xanthine dehydrogenase YagT iron-sulfur-binding subunit: IOD16_12385.
7. Xanthine <=> Urate. Xanthine + NAD+ + H2O <=> Urate + NADH + H+ (R02103, EC 1.17.1.4). Catalysed by xanthine dehydrogenase YagT iron-sulfur-binding subunit: IOD16_12385.

Reaction sequence 23 (genes listed for only part of it):
1. L-Glutamate <=> L-Glutamyl-tRNA(Glu). Reaction R05578.
2. L-Glutamyl-tRNA(Glu) <=> (S)-4-Amino-5-oxopentanoate. Reaction R04109.
3. (S)-4-Amino-5-oxopentanoate <=> 5-Aminolevulinate. Reaction R02272 (hemL), as in step 2 of reaction sequence 21.
4. 5-Aminolevulinate <=> Porphobilinogen. Reaction R00036 (hemB), as in step 3 of reaction sequence 21.
5. Porphobilinogen <=> Hydroxymethylbilane. Reaction R00084 (hemC), as in step 4 of reaction sequence 21.
6. Hydroxymethylbilane <=> Uroporphyrinogen III. Reaction R03165.
7. Uroporphyrinogen III <=> Coproporphyrinogen III. Uroporphyrinogen III <=> Coproporphyrinogen III + 4 CO2 (R03197, EC 4.1.1.37). Catalysed by uroporphyrinogen decarboxylase: hemE (IOD16_06115).
8. Coproporphyrinogen III <=> Protoporphyrinogen IX. Reaction R03220 or R06895.
9. Protoporphyrinogen IX <=> Protoporphyrin. Protoporphyrinogen IX + 3 Oxygen <=> Protoporphyrin + 3 Hydrogen peroxide (R03222, EC 1.3.3.4). Catalysed by protoporphyrinogen/coproporphyrinogen III oxidase: hemG (IOD16_06120).
10. Protoporphyrin <=> Heme. Reaction R00310.

Reaction sequence 24 (genes listed for only part of it):
1. D-Glucose 1-phosphate <=> ADP-glucose. Reaction R00948 (glgC), as in step 3 of reaction sequence 15.
2. ADP-glucose <=> Amylose. Reaction R02421.
3. Amylose <=> Starch. Reaction R02110 (glgB), as in step 5 of reaction sequence 15.
4. Starch <=> Maltodextrin. Starch + n H2O <=> (n+1) Maltodextrin (R11261, EC 3.2.1.68). Catalysed by isoamylase: glgX (IOD16_15295), glgX (IOD16_24765), glgX (IOD16_30250).
5. Maltodextrin <=> 1-alpha-D-[(1->4)-alpha-D-Glucosyl](n-1)-alpha-D-glucopyranoside (R01824, EC 5.4.99.15). Catalysed by (1->4)-alpha-D-glucan 1-alpha-D-glucosylmutase: treY (IOD16_24760).
6. 1-alpha-D-[(1->4)-alpha-D-Glucosyl](n-1)-alpha-D-glucopyranoside <=> alpha,alpha-Trehalose. 1-alpha-D-[(1->4)-alpha-D-Glucosyl](n-1)-alpha-D-glucopyranoside + H2O <=> alpha,alpha-Trehalose + Maltodextrin (R11256, EC 3.2.1.141). Catalysed by maltooligosyltrehalose trehalohydrolase: treZ (IOD16_24755).

Reaction sequence 25 (genes listed for only part of it):
1. Uracil <=> 5,6-Dihydrouracil. Reaction R00978 or R00977.
2. 5,6-Dihydrouracil <=> 3-Ureidopropionate. 5,6-Dihydrouracil + H2O <=> 3-Ureidopropionate (R02269, EC 3.5.2.2). Catalysed by dihydropyrimidinase: hydA (IOD16_21510).
3. 3-Ureidopropionate <=> beta-Alanine. 3-Ureidopropionate + H2O <=> beta-Alanine + CO2 + Ammonia (R00905, EC 3.5.1.6). Catalysed by beta-ureidopropionase / N-carbamoyl-L-amino-acid hydrolase: IOD16_31810.
4. New starting compound: Thymine <=> (R)-5,6-Dihydrothymine. Reaction R01415 or R11026.
5. (R)-5,6-Dihydrothymine <=> (R)-3-Ureidoisobutyrate. (R)-5,6-Dihydrothymine + H2O <=> (R)-3-Ureidoisobutyrate (R03055, EC 3.5.2.2). Catalysed by dihydropyrimidinase: hydA.
6. (R)-3-Ureidoisobutyrate <=> (R)-3-Amino-2-methylpropanoate. (R)-3-Ureidoisobutyrate + H2O <=> (R)-3-Amino-2-methylpropanoate + CO2 + Ammonia (R04666, EC 3.5.1.6). Catalysed by beta-ureidopropionase / N-carbamoyl-L-amino-acid hydrolase: IOD16_31810.

Reaction sequence 26 (genes listed for only part of it):
1. IMP <=> Xanthosine 5'-phosphate. Reaction R01130.
2. Xanthosine 5'-phosphate <=> GMP. ATP + Xanthosine 5'-phosphate + Ammonia <=> AMP + Diphosphate + GMP (R01230, EC 6.3.5.2). Catalysed by GMP synthase (glutamine-hydrolysing): guaA (IOD16_33250). Alternatively: ATP + Xanthosine 5'-phosphate + L-Glutamine + H2O <=> AMP + Diphosphate + GMP + L-Glutamate (R01231, EC 6.3.5.2). Catalysed by GMP synthase (glutamine-hydrolysing): guaA.
3. GMP <=> GDP. ATP + GMP <=> ADP + GDP (R00332, EC 2.7.4.8). Catalysed by guanylate kinase: gmk (IOD16_25370).
4. GDP <=> GTP. ATP + GDP <=> ADP + GTP (R00330, EC 2.7.4.6). Catalysed by nucleoside-diphosphate kinase: ndk (IOD16_03820).

Reaction sequence 27 (genes listed for only part of it):
1. UMP <=> UDP. Reaction R00158.
2. UDP <=> UTP. ATP + UDP <=> ADP + UTP (R00156, EC 2.7.4.6). Catalysed by nucleoside-diphosphate kinase: ndk.
3. UTP <=> CTP. ATP + UTP + Ammonia <=> ADP + Orthophosphate + CTP (R00571, EC 6.3.4.2). Catalysed by CTP synthase: IOD16_26760. Alternatively: ATP + UTP + L-Glutamine + H2O <=> ADP + Orthophosphate + CTP + L-Glutamate (R00573, EC 6.3.4.2). Catalysed by CTP synthase: IOD16_26760.
4. CTP <=> CDP. ATP + CDP <=> ADP + CTP (R00570, EC 2.7.4.6). Catalysed by nucleoside-diphosphate kinase: ndk.

Reaction sequence 28 (genes listed for only part of it):
1. ADP <=> dADP. Reaction R02017.
2. dADP <=> dATP. ATP + dADP <=> ADP + dATP (R01137, EC 2.7.4.6). Catalysed by nucleoside-diphosphate kinase: ndk.
3. New starting compound: GDP <=> dGDP. Reaction R02019.
4. dGDP <=> dGTP. ATP + dGDP <=> ADP + dGTP (R01857, EC 2.7.4.6). Catalysed by nucleoside-diphosphate kinase: ndk.
5. New starting compound: CDP <=> dCDP. Reaction R02024.
6. dCDP <=> dCTP. ATP + dCDP <=> ADP + dCTP (R02326, EC 2.7.4.6). Catalysed by nucleoside-diphosphate kinase: ndk.
7. New starting compound: UDP <=> dUDP. Reaction R02018.
8. dUDP <=> dUTP. ATP + dUDP <=> ADP + dUTP (R02331, EC 2.7.4.6). Catalysed by nucleoside-diphosphate kinase: ndk.

Reaction sequence 29 (genes listed for only part of it):
1. UDP <=> dUDP. Reaction R02018.
2. dUDP <=> dUTP. Reaction R02331 (ndk), as in step 8 of reaction sequence 28.
3. dUTP <=> dUMP. dUTP + H2O <=> dUMP + Diphosphate (R02100, EC 3.6.1.23). Catalysed by dUTP diphosphatase: dut (IOD16_05815).
4. dUMP <=> dTMP. Reaction R02101 or R06613.
5. dTMP <=> dTDP. ATP + dTMP <=> ADP + dTDP (R02094, EC 2.7.4.9). Catalysed by dTMP kinase: IOD16_32080, IOD16_38280.
6. dTDP <=> dTTP. ATP + dTDP <=> ADP + dTTP (R02093, EC 2.7.4.6). Catalysed by nucleoside-diphosphate kinase: ndk.

Reaction sequence 30 (genes listed for only part of it):
1. beta-D-Glucose 6-phosphate <=> D-Glucono-1,5-lactone 6-phosphate. Reaction R02736 or R10907.
2. D-Glucono-1,5-lactone 6-phosphate <=> 6-Phospho-D-gluconate. Reaction R02035 (pgl), as in step 2 of reaction sequence 17.
3. 6-Phospho-D-gluconate <=> D-Ribulose 5-phosphate. 6-Phospho-D-gluconate + NADP+ <=> D-Ribulose 5-phosphate + CO2 + NADPH + H+ (R01528, EC 1.1.1.44). Catalysed by 6-phosphogluconate dehydrogenase: gndA (IOD16_28100), gnd (IOD16_36620). Alternatively: 6-Phospho-D-gluconate + NAD+ <=> D-Ribulose 5-phosphate + CO2 + NADH + H+ (R10221, EC 1.1.1.343). Catalysed by 6-phosphogluconate dehydrogenase: gndA, gnd.

Reaction sequence 31 (genes listed for only part of it):
1. D-Glucose 1-phosphate <=> dTDP-glucose. dTTP + D-Glucose 1-phosphate <=> Diphosphate + dTDP-glucose (R02328, EC 2.7.7.24). Catalysed by glucose-1-phosphate thymidylyltransferase: rfbA (IOD16_34050).
2. dTDP-glucose <=> dTDP-4-oxo-6-deoxy-D-glucose. dTDP-glucose <=> dTDP-4-oxo-6-deoxy-D-glucose + H2O (R06513, EC 4.2.1.46). Catalysed by dTDP-glucose 4,6-dehydratase: rfbB (IOD16_32260).
3. dTDP-4-oxo-6-deoxy-D-glucose <=> dTDP-4-dehydro-beta-L-rhamnose. Reaction R06514.
4. dTDP-4-dehydro-beta-L-rhamnose <=> dTDP-L-rhamnose. dTDP-L-rhamnose + NADP+ <=> dTDP-4-dehydro-beta-L-rhamnose + NADPH + H+ (R02777, EC 1.1.1.133). Catalysed by dTDP-4-dehydrorhamnose reductase: rfbD (IOD16_32255).

Reaction sequence 32 (genes listed for only part of it):
1. GMP <=> Guanosine. GMP + H2O <=> Guanosine + Orthophosphate (R01227, EC 3.1.3.5). Catalysed by 5'-nucleotidase: IOD16_39195.
2. Guanosine <=> Guanine. Guanosine + Orthophosphate <=> Guanine + alpha-D-Ribose 1-phosphate (R02147, EC 2.4.2.1). Catalysed by purine-nucleoside/S-methyl-5'-thioadenosine phosphorylase / adenosine deaminase: pgeF.
3. Guanine <=> Xanthine. Reaction R01676.
4. Xanthine <=> Urate. Reaction R02103 (IOD16_12385), as in step 7 of reaction sequence 22.

Reaction sequence 33 (genes listed for only part of it):
1. L-Glutamate + L-Cysteine <=> gamma-L-Glutamyl-L-cysteine. Reaction R00894.
2. New starting compound: L-Histidine <=> Hercynine. L-Histidine + 3 S-Adenosyl-L-methionine + H+ <=> Hercynine + 3 S-Adenosyl-L-homocysteine (R01169, EC 2.1.1.44). Catalysed by L-histidine Nalpha-methyltransferase: egtD (IOD16_21315).
3. gamma-L-Glutamyl-L-cysteine + Hercynine <=> gamma-L-Glutamyl-S-(hercyn-2-yl)-L-cysteine S-oxide. Hercynine + gamma-L-Glutamyl-L-cysteine + Oxygen <=> gamma-L-Glutamyl-S-(hercyn-2-yl)-L-cysteine S-oxide + H2O (R11013, EC 1.14.99.50). Catalysed by gamma-glutamyl hercynylcysteine S-oxide synthase: IOD16_21325.
4. gamma-L-Glutamyl-S-(hercyn-2-yl)-L-cysteine S-oxide <=> S-(Hercyn-2-yl)-L-cysteine S-oxide. gamma-L-Glutamyl-S-(hercyn-2-yl)-L-cysteine S-oxide + H2O <=> S-(Hercyn-2-yl)-L-cysteine S-oxide + L-Glutamate (R11021, EC 3.5.1.118). Catalysed by gamma-glutamyl hercynylcysteine S-oxide hydrolase: egtC (IOD16_21320).
5. S-(Hercyn-2-yl)-L-cysteine S-oxide <=> Ergothioneine. Reaction R11023.

Reaction sequence 34 (genes listed for only part of it):
1. 3-Phospho-D-glycerate <=> 3-Phosphonooxypyruvate. 3-Phospho-D-glycerate + NAD+ <=> 3-Phosphonooxypyruvate + NADH + H+ (R01513, EC 1.1.1.95). Catalysed by D-3-phosphoglycerate dehydrogenase / 2-oxoglutarate reductase: IOD16_29910.
2. 3-Phosphonooxypyruvate <=> O-Phospho-L-serine. Reaction R04173.
3. O-Phospho-L-serine <=> L-Serine. O-Phospho-L-serine + H2O <=> L-Serine + Orthophosphate (R00582, EC 3.1.3.3). Catalysed by phosphoserine phosphatase: serB (IOD16_02835).

Reaction sequence 35 (genes listed for only part of it):
1. L-Glutamate <=> 4-Aminobutanoate. L-Glutamate <=> 4-Aminobutanoate + CO2 (R00261, EC 4.1.1.15). Catalysed by glutamate decarboxylase: IOD16_19180.
2. 4-Aminobutanoate <=> Succinate semialdehyde. 4-Aminobutanoate + 2-Oxoglutarate <=> Succinate semialdehyde + L-Glutamate (R01648, EC 2.6.1.19). Catalysed by 4-aminobutyrate aminotransferase / (S)-3-amino-2-methylpropionate transaminase / 5-aminovalerate transaminase: gabT (IOD16_24680).
3. Succinate semialdehyde <=> Succinate. Reaction R00713 or R00714.

Further reactions:
3-Oxohexanoyl-CoA <=> Butanoyl-CoA + Acetyl-CoA. Acetyl-CoA + Butanoyl-CoA <=> CoA + 3-Oxohexanoyl-CoA (R01177, EC 2.3.1.9). Catalysed by acetyl-CoA C-acetyltransferase: IOD16_27965.
Acetoacetyl-CoA <=> Acetyl-CoA. 2 Acetyl-CoA <=> CoA + Acetoacetyl-CoA (R00238, EC 2.3.1.9). Catalysed by acetyl-CoA C-acetyltransferase: IOD16_27965.
(25R)-3alpha,7alpha,12alpha-Trihydroxy-5beta-cholestan-26-oyl-CoA <=> (25S)-3alpha,7alpha,12alpha-Trihydroxy-5beta-cholestan-26-oyl-CoA (R08734, EC 5.1.99.4). Catalysed by alpha-methylacyl-CoA racemase: IOD16_27950.
(25R)-3alpha,7alpha-Dihydroxy-5beta-cholestanoyl-CoA <=> (25S)-3alpha,7alpha-Dihydroxy-5beta-cholestanoyl-CoA (R08739, EC 5.1.99.4). Catalysed by alpha-methylacyl-CoA racemase: IOD16_27950.
(S)-Methylmalonyl-CoA <=> (R)-Methylmalonyl-CoA. (R)-Methylmalonyl-CoA <=> (S)-Methylmalonyl-CoA (R02765, EC 5.1.99.1). Catalysed by methylmalonyl-CoA/ethylmalonyl-CoA epimerase: mce (IOD16_30445).
7,9,12-Octaketide intermediate 1 <=> 7,9,12-Octaketide intermediate 2. 7,9,12-Octaketide intermediate 1 + NADPH + H+ <=> 7,9,12-Octaketide intermediate 2 + NADP+ (R09262, EC 1.1.1.-). Catalysed by ketoreductase: fabG (IOD16_13140).
18-Carbamoyl-3,5,7,9,11,13,15,17-octaoxooctadecanoyl-[acp] <=> C-9 Reduced nonaketamide. 18-Carbamoyl-3,5,7,9,11,13,15,17-octaoxooctadecanoyl-[acp] + NADPH + H+ <=> C-9 Reduced nonaketamide + NADP+ (R06642, EC 1.1.1.-). Catalysed by ketoreductase: fabG.
7,9,12-Decaketide intermediate 1 <=> 7,9,12-Decaketide intermediate 2. 7,9,12-Decaketide intermediate 1 + NADPH + H+ <=> 7,9,12-Decaketide intermediate 2 + NADP+ (R09263, EC 1.1.1.-). Catalysed by ketoreductase: fabG.
Long-chain trans-2-enoyl-[acyl-carrier protein] => Long-chain acyl-[acyl-carrier protein]. Long-chain acyl-[acyl-carrier protein] + NAD+ <=> Long-chain trans-2-enoyl-[acyl-carrier protein] + NADH + H+ (R13261, EC 1.3.1.118). Catalysed by meromycolic acid enoyl-[acyl-carrier protein] reductase: fabI (IOD16_11315).
Very-long-chain trans-2-enoyl-[acyl-carrier protein] => Very-long-chain acyl-[acyl-carrier protein]. Very-long-chain acyl-[acyl-carrier protein] + NAD+ <=> Very-long-chain trans-2-enoyl-[acyl-carrier protein] + NADH + H+ (R13265, EC 1.3.1.118). Catalysed by meromycolic acid enoyl-[acyl-carrier protein] reductase: fabI.
Ultra-long-chain mono-unsaturated trans-2-enoyl-[acyl-carrier protein] <=> Ultra-long-chain mono-unsaturated acyl-[acyl-carrier protein]. Ultra-long-chain mono-unsaturated acyl-[acyl-carrier protein] + NAD+ <=> Ultra-long-chain mono-unsaturated trans-2-enoyl-[acyl-carrier protein] + NADH + H+ (R13269, EC 1.3.1.118). Catalysed by meromycolic acid enoyl-[acyl-carrier protein] reductase: fabI.
Ultra-long-chain di-unsaturated trans-2-enoyl-[acyl-carrier protein] <=> Ultra-long-chain di-unsaturated acyl-[acyl-carrier protein]. Ultra-long-chain di-unsaturated acyl-[acyl-carrier protein] + NAD+ <=> Ultra-long-chain di-unsaturated trans-2-enoyl-[acyl-carrier protein] + NADH + H+ (R13273, EC 1.3.1.118). Catalysed by meromycolic acid enoyl-[acyl-carrier protein] reductase: fabI.
(2S)-Ethylmalonyl-CoA <=> (2R)-Ethylmalonyl-CoA (R09979, EC 5.1.99.1). Catalysed by methylmalonyl-CoA/ethylmalonyl-CoA epimerase: mce.
2-Oxoglutarate <=> L-Glutamate. L-Glutamate + NADP+ + H2O <=> 2-Oxoglutarate + Ammonia + NADPH + H+ (R00248, EC 1.4.1.13). Catalysed by glutamate synthase (NADPH) large chain: gltB (IOD16_20960), gltB (IOD16_28180).
L-Glutamate <=> L-threo-3-Methylaspartate. L-threo-3-Methylaspartate <=> L-Glutamate (R00262, EC 5.4.99.1). Catalysed by methylaspartate mutase epsilon subunit: IOD16_12950.
D-Erythrose 4-phosphate + Glycerone phosphate <=> Sedoheptulose 1,7-bisphosphate. Sedoheptulose 1,7-bisphosphate <=> Glycerone phosphate + D-Erythrose 4-phosphate (R01829, EC 4.1.2.13). Catalysed by fructose-bisphosphate aldolase, class II: fbaA.
D-Erythrose 4-phosphate + D-Fructose 6-phosphate <=> Sedoheptulose 7-phosphate + D-Glyceraldehyde 3-phosphate. Sedoheptulose 7-phosphate + D-Glyceraldehyde 3-phosphate <=> D-Erythrose 4-phosphate + D-Fructose 6-phosphate (R08575, EC 2.2.1.2). Catalysed by transaldolase: tal (IOD16_25140).
D-Xylulose 5-phosphate <=> D-Ribulose 5-phosphate. D-Ribulose 5-phosphate <=> D-Xylulose 5-phosphate (R01529, EC 5.1.3.1). Catalysed by ribulose-phosphate 3-epimerase: rpe (IOD16_25305).
S-Adenosyl-L-methionine <=> S-Adenosylmethioninamine. S-Adenosyl-L-methionine + H+ <=> S-Adenosylmethioninamine + CO2 (R00178, EC 4.1.1.50). Catalysed by S-adenosylmethionine decarboxylase: speD (IOD16_27880).
5'-Methylthioadenosine <=> S-Methyl-5-thio-D-ribose 1-phosphate. 5'-Methylthioadenosine + Orthophosphate <=> Adenine + S-Methyl-5-thio-D-ribose 1-phosphate (R01402, EC 2.4.2.28). Catalysed by purine-nucleoside/S-methyl-5'-thioadenosine phosphorylase / adenosine deaminase: pgeF.
S-Methyl-5-thio-D-ribose 1-phosphate <=> S-Methyl-5-thio-D-ribulose 1-phosphate (R04420, EC 5.3.1.23). Catalysed by methylthioribose-1-phosphate isomerase: IOD16_02790.
S-Methyl-5-thio-D-ribulose 1-phosphate <=> 2,3-Diketo-5-methylthiopentyl-1-phosphate. S-Methyl-5-thio-D-ribulose 1-phosphate <=> 2,3-Diketo-5-methylthiopentyl-1-phosphate + H2O (R07392, EC 4.2.1.109). Catalysed by methylthioribulose-1-phosphate dehydratase: mtnB (IOD16_02800).
2,3-Diketo-5-methylthiopentyl-1-phosphate <=> 1,2-Dihydroxy-5-(methylthio)pent-1-en-3-one. 2,3-Diketo-5-methylthiopentyl-1-phosphate + H2O <=> 1,2-Dihydroxy-5-(methylthio)pent-1-en-3-one + Orthophosphate (R07395, EC 3.1.3.77). Catalysed by enolase-phosphatase E1: mtnC (IOD16_02795).
Cobalt-precorrin 4 <=> Cobalt-precorrin 5A. Cobalt-precorrin 4 + S-Adenosyl-L-methionine <=> Cobalt-precorrin 5A + S-Adenosyl-L-homocysteine (R05810, EC 2.1.1.271). Catalysed by precorrin-4/cobalt-precorrin-4 C11-methyltransferase: cobM (IOD16_08835).
Cobalt-precorrin 8 <=> Cobyrinate (R05814, EC 5.4.99.60). Catalysed by precorrin-8X/cobalt-precorrin-8 methylmutase: IOD16_08855.
15-cis-Phytoene <=> all-trans-Phytofluene. 15-cis-Phytoene + Acceptor <=> all-trans-Phytofluene + Reduced acceptor (R09692, EC 1.3.99.28, 1.3.99.29, 1.3.99.31). Catalysed by phytoene desaturase: crtI (IOD16_05090), crtI (IOD16_07015).
all-trans-Phytofluene <=> all-trans-zeta-Carotene. all-trans-Phytofluene + Acceptor <=> all-trans-zeta-Carotene + Reduced acceptor (R04787, EC 1.3.99.28, 1.3.99.29, 1.3.99.31). Catalysed by phytoene desaturase: crtI.
all-trans-zeta-Carotene <=> all-trans-Neurosporene. all-trans-zeta-Carotene + Reduced acceptor + Oxygen <=> all-trans-Neurosporene + 2 H2O + Acceptor (R04798, EC 1.3.99.26, 1.3.99.28, 1.3.99.31). Catalysed by phytoene desaturase: crtI.
all-trans-Neurosporene <=> Lycopene. all-trans-Neurosporene + Reduced acceptor + Oxygen <=> Lycopene + Acceptor + 2 H2O (R04800, EC 1.3.99.26, 1.3.99.31). Catalysed by phytoene desaturase: crtI.
Isopentenyl diphosphate <=> Dimethylallyl diphosphate (R01123, EC 5.3.3.2). Catalysed by isopentenyl-diphosphate Delta-isomerase: idi (IOD16_25770).
Phosphoenolpyruvate <=> Pyruvate. ATP + Pyruvate <=> ADP + Phosphoenolpyruvate (R00200, EC 2.7.1.40). Catalysed by pyruvate kinase: pyk (IOD16_28150).
5-Aminopentanoate <=> 5-Oxopentanoate. 5-Aminopentanoate + 2-Oxoglutarate <=> 5-Oxopentanoate + L-Glutamate (R02274, EC 2.6.1.48). Catalysed by 4-aminobutyrate aminotransferase / (S)-3-amino-2-methylpropionate transaminase / 5-aminovalerate transaminase: gabT.
(S)-2-Hydroxyglutarate <=> 2-Oxoglutarate. (S)-2-Hydroxyglutarate + Quinone <=> 2-Oxoglutarate + Hydroquinone (R12217, EC 1.1.5.13). Catalysed by (S)-2-hydroxyglutarate dehydrogenase: lhgO (IOD16_37290).
Isochorismate <=> 2-Succinyl-5-enolpyruvyl-6-hydroxy-3-cyclohexene-1-carboxylate. Isochorismate + 2-Oxoglutarate <=> 2-Succinyl-5-enolpyruvyl-6-hydroxy-3-cyclohexene-1-carboxylate + CO2 (R08165, EC 2.2.1.9). Catalysed by 2-succinyl-5-enolpyruvyl-6-hydroxy-3-cyclohexene-1-carboxylate synthase: menD (IOD16_34290).
L-2-Aminoadipate <=> 2-Oxoadipate. L-2-Aminoadipate + 2-Oxoglutarate <=> 2-Oxoadipate + L-Glutamate (R01939, EC 2.6.1.39). Catalysed by 2-aminoadipate transaminase: IOD16_36550.
Precorrin 4 <=> Precorrin 5. S-Adenosyl-L-methionine + Precorrin 4 <=> S-Adenosyl-L-homocysteine + Precorrin 5 (R05181, EC 2.1.1.133). Catalysed by precorrin-4/cobalt-precorrin-4 C11-methyltransferase: cobM.
Precorrin 8X <=> Hydrogenobyrinate (R05177, EC 5.4.99.61). Catalysed by precorrin-8X/cobalt-precorrin-8 methylmutase: IOD16_08855.
Hydrogenobyrinate a,c diamide <=> Cob(II)yrinate a,c diamide. Hydrogenobyrinate a,c diamide + Cobalt ion + ATP + H2O <=> Cob(II)yrinate a,c diamide + Orthophosphate + ADP + H+ (R05227, EC 6.6.1.2). Catalysed by cobaltochelatase CobN: cobN (IOD16_08865).
Glyoxylate + L-Glutamate <=> 2-Oxoglutarate + Glycine. Glycine + 2-Oxoglutarate <=> Glyoxylate + L-Glutamate (R00372, EC 2.6.1.-). Catalysed by 2-aminoadipate transaminase: IOD16_36550.
Glyoxylate <=> Glycine. L-Alanine + Glyoxylate <=> Pyruvate + Glycine (R00369, EC 2.6.1.-). Catalysed by 2-aminoadipate transaminase: IOD16_36550.
GTP <=> 2,5-Diamino-6-(5-phospho-D-ribosylamino)pyrimidin-4(3H)-one. GTP + 4 H2O <=> Formate + 2,5-Diamino-6-(5-phospho-D-ribosylamino)pyrimidin-4(3H)-one + 2 Orthophosphate (R00425, EC 3.5.4.25). Catalysed by GTP cyclohydrolase II: ribA (IOD16_02615).
2,5-Diamino-6-(5-phospho-D-ribosylamino)pyrimidin-4(3H)-one <=> 5-Amino-6-(5'-phosphoribosylamino)uracil. 2,5-Diamino-6-(5-phospho-D-ribosylamino)pyrimidin-4(3H)-one + H2O <=> 5-Amino-6-(5'-phosphoribosylamino)uracil + Ammonia (R03459, EC 3.5.4.26). Catalysed by diaminohydroxyphosphoribosylaminopyrimidine deaminase / 5-amino-6-(5-phosphoribosylamino)uracil reductase: ribD (IOD16_25300).
5-Amino-6-(5'-phosphoribosylamino)uracil <=> 5-Amino-6-(5'-phospho-D-ribitylamino)uracil. 5-Amino-6-(5'-phospho-D-ribitylamino)uracil + NADP+ <=> 5-Amino-6-(5'-phosphoribosylamino)uracil + NADPH + H+ (R03458, EC 1.1.1.193). Catalysed by diaminohydroxyphosphoribosylaminopyrimidine deaminase / 5-amino-6-(5-phosphoribosylamino)uracil reductase: ribD.
Aminoimidazole ribotide <=> 4-Amino-2-methyl-5-(phosphooxymethyl)pyrimidine. Aminoimidazole ribotide + S-Adenosyl-L-methionine <=> 4-Amino-2-methyl-5-(phosphooxymethyl)pyrimidine + 5'-Deoxyadenosine + L-Methionine + Formate + CO (R03472, EC 4.1.99.17). Catalysed by phosphomethylpyrimidine synthase: thiC (IOD16_38885).
4-Amino-2-methyl-5-(phosphooxymethyl)pyrimidine <=> 4-Amino-5-hydroxymethyl-2-methylpyrimidine diphosphate. ATP + 4-Amino-2-methyl-5-(phosphooxymethyl)pyrimidine <=> ADP + 4-Amino-5-hydroxymethyl-2-methylpyrimidine diphosphate (R04509, EC 2.7.4.7). Catalysed by hydroxymethylpyrimidine/phosphomethylpyrimidine kinase: thiD (IOD16_38880).
L-Aspartate 4-semialdehyde <=> (2S,4S)-4-Hydroxy-2,3,4,5-tetrahydrodipicolinate. L-Aspartate 4-semialdehyde + Pyruvate <=> (2S,4S)-4-Hydroxy-2,3,4,5-tetrahydrodipicolinate + H2O (R10147, EC 4.3.3.7). Catalysed by 4-hydroxy-tetrahydrodipicolinate synthase: dapA (IOD16_28820).
meso-2,6-Diaminoheptanedioate <=> L-Lysine. meso-2,6-Diaminoheptanedioate <=> L-Lysine + CO2 (R00451, EC 4.1.1.20). Catalysed by diaminopimelate decarboxylase: lysA (IOD16_30760).
D-Xylulose <=> D-Xylulose 5-phosphate. ATP + D-Xylulose <=> ADP + D-Xylulose 5-phosphate (R01639, EC 2.7.1.17). Catalysed by xylulokinase: xylB (IOD16_08925).
2,3,4,5-Tetrahydrodipicolinate <=> N-Succinyl-2-L-amino-6-oxoheptanedioate. Succinyl-CoA + 2,3,4,5-Tetrahydrodipicolinate + H2O <=> CoA + N-Succinyl-2-L-amino-6-oxoheptanedioate (R04365, EC 2.3.1.117). Catalysed by 2,3,4,5-tetrahydropyridine-2,6-dicarboxylate N-succinyltransferase: dapD (IOD16_01225).
L-Homocysteine <=> L-Methionine. 5-Methyltetrahydrofolate + L-Homocysteine <=> Tetrahydrofolate + L-Methionine (R00946, EC 2.1.1.13). Catalysed by 5-methyltetrahydrofolate--homocysteine methyltransferase: metH (IOD16_10220).
Phenylacetyl-CoA <=> 2-(1,2-Epoxy-1,2-dihydrophenyl)acetyl-CoA. Phenylacetyl-CoA + Oxygen + NADPH + H+ <=> 2-(1,2-Epoxy-1,2-dihydrophenyl)acetyl-CoA + H2O + NADP+ (R09838, EC 1.14.13.149). Catalysed by ring-1,2-phenylacetyl-CoA epoxidase subunit PaaA: paaA (IOD16_34260); ring-1,2-phenylacetyl-CoA epoxidase subunit PaaB: paaB (IOD16_34255); ring-1,2-phenylacetyl-CoA epoxidase subunit PaaC: paaC (IOD16_34250); ring-1,2-phenylacetyl-CoA epoxidase subunit PaaD: paaJ (IOD16_34245); ring-1,2-phenylacetyl-CoA epoxidase subunit PaaE: paaK (IOD16_34240).
2-Oxepin-2(3H)-ylideneacetyl-CoA <=> 3-Oxo-5,6-dehydrosuberyl-CoA semialdehyde. 2-Oxepin-2(3H)-ylideneacetyl-CoA + H2O <=> 3-Oxo-5,6-dehydrosuberyl-CoA semialdehyde (R09836, EC 3.3.2.12). Catalysed by oxepin-CoA hydrolase / 3-oxo-5,6-dehydrosuberyl-CoA semialdehyde dehydrogenase: paaZ (IOD16_25975).
3-Oxo-5,6-dehydrosuberyl-CoA semialdehyde <=> 3-Oxo-5,6-dehydrosuberyl-CoA. 3-Oxo-5,6-dehydrosuberyl-CoA semialdehyde + NADP+ + H2O <=> 3-Oxo-5,6-dehydrosuberyl-CoA + NADPH + H+ (R09820, EC 1.2.1.91). Catalysed by oxepin-CoA hydrolase / 3-oxo-5,6-dehydrosuberyl-CoA semialdehyde dehydrogenase: paaZ.
Coproporphyrinogen III <=> Coproporphyrin III. Coproporphyrinogen III + 3 Oxygen <=> Coproporphyrin III + 3 Hydrogen peroxide (R04178, EC 1.3.3.15). Catalysed by protoporphyrinogen/coproporphyrinogen III oxidase: hemG.
L-Tryptophan <=> L-Formylkynurenine. L-Tryptophan + Oxygen <=> L-Formylkynurenine (R00678, EC 1.13.11.11). Catalysed by tryptophan 2,3-dioxygenase: IOD16_38165.
3-Hydroxy-L-kynurenine <=> 3-Hydroxyanthranilate. 3-Hydroxy-L-kynurenine + H2O <=> 3-Hydroxyanthranilate + L-Alanine (R02668, EC 3.7.1.3). Catalysed by kynureninase: kynU (IOD16_38160).
Glycine <=> Iminoglycine. Glycine + Oxygen <=> Iminoglycine + Hydrogen peroxide (R07463, EC 1.4.3.19). Catalysed by glycine oxidase: thiO (IOD16_38850).
4-Methyl-2-oxopentanoate + Thiamin diphosphate <=> 3-Methyl-1-hydroxybutyl-ThPP + CO2 (R07601, EC 1.2.4.4). Catalysed by 2-oxoisovalerate dehydrogenase E1 component subunit alpha: pdhA (IOD16_20905), pdhA (IOD16_35985).
3-Methyl-1-hydroxybutyl-ThPP + Enzyme N6-(lipoyl)lysine <=> [Dihydrolipoyllysine-residue (2-methylpropanoyl)transferase] S-(3-methylbutanoyl)dihydrolipoyllysine + Thiamin diphosphate (R07602, EC 1.2.4.4). Catalysed by 2-oxoisovalerate dehydrogenase E1 component subunit alpha: pdhA.

This pathway is Metabolic pathways - Saccharothrix sp. 6-C.
KEGG pathway sacx01100
